Tyrosine, Tryptophan, and Phenylalanine Metabolism in an organism or community that the file does not name
Subsystem of 120 (SBRG/bigg_models), a genome-scale metabolic model of an organism or community that the file does not name. It holds 21 reactions and 23 genes.

1. 3-deoxy-D-arabino-heptulosonate 7-phosphate synthetase (DDPA), EC 2.5.1.54
   Phosphoenolpyruvate + D-Erythrose 4-phosphate + H2O → Phosphate + 2-Dehydro-3-deoxy-D-arabino-heptonate 7-phosphate  (cytosol)
   Genes: c3122 or c0830 or c2100

2. 3-dehydroquinate synthase (DHQS), EC 4.2.3.4
   2-Dehydro-3-deoxy-D-arabino-heptonate 7-phosphate → Phosphate + 3-Dehydroquinate  (cytosol)
   Genes: c4159

3. 3-dehydroquinate dehydratase, irreversible (DHQTi), EC 4.2.1.10
   3-Dehydroquinate → 3-Dehydroshikimate + H2O  (cytosol)
   Genes: c2088

4. Shikimate dehydrogenase (SHK3Dr), EC 1.1.1.25, 1.1.1.282
   NADPH + H+ + 3-Dehydroshikimate ⇌ Shikimate + NADP+  (cytosol)
   Genes: c2087 or c4042

5. Shikimate kinase (SHKK), EC 2.7.1.71
   Shikimate + ATP → H+ + Shikimate 5-phosphate + ADP  (cytosol)
   Genes: c4160 or c0495

6. 3-phosphoshikimate 1-carboxyvinyltransferase (PSCVT), EC 2.5.1.19
   Phosphoenolpyruvate + Shikimate 5-phosphate ⇌ 5-O-(1-Carboxyvinyl)-3-phosphoshikimate + Phosphate  (cytosol)
   Genes: c1046

7. Chorismate synthase (CHORS), EC 4.2.3.5
   5-O-(1-Carboxyvinyl)-3-phosphoshikimate → Phosphate + chorismate  (cytosol)
   Genes: c2875

8. Anthranilate synthase (ANS), EC 4.1.3.27
   chorismate + L-Glutamine → H+ + Pyruvate + Anthranilate + L-Glutamate  (cytosol)
   Genes: c1729 and c1730

9. Acetyl-CoA:anthranilate acetyltransferase (ACANTHAT)
   Anthranilate + Acetyl-CoA → N-Acetylanthranilate + CoA  (cytosol)
   Genes: c1895

10. Anthranilate phosphoribosyltransferase (ANPRT), EC 2.4.2.18
   Anthranilate + 5-Phospho-alpha-D-ribose 1-diphosphate → Diphosphate + N-(5-Phospho-D-ribosyl)anthranilate  (cytosol)
   Genes: c1729

11. Phenylalanine transaminase (PHETA1), EC 2.6.1.1, 2.6.1.5, 2.6.1.57
   2-Oxoglutarate + L-Phenylalanine ⇌ L-Glutamate + Phenylpyruvate  (cytosol)
   Genes: c5031 or c1070 or c4692

12. Tyrosine transaminase (TYRTA), EC 2.6.1.1, 2.6.1.5, 2.6.1.57
   L-Tyrosine + 2-Oxoglutarate ⇌ L-Glutamate + 3-(4-Hydroxyphenyl)pyruvate  (cytosol)
   Genes: c5031 or c1070

13. Tryptophanase (L-tryptophan) (TRPAS2), EC 4.1.99.1
   L-Tryptophan + H2O ⇌ Indole + Pyruvate + Ammonium  (cytosol)
   Genes: c4631

14. Tryptophan synthase (indole) (TRPS2), EC 4.2.1.122, 4.2.1.20
   L-Serine + Indole → H2O + L-Tryptophan  (cytosol)
   Genes: c1725 and c1726

15. Chorismate mutase (CHORM), EC 5.4.99.5
   chorismate → Prephenate  (cytosol)
   Genes: c3120 or c3121

16. Prephenate dehydrogenase (PPND), EC 1.3.1.12
   Prephenate + NAD+ → CO2 + 3-(4-Hydroxyphenyl)pyruvate + NADH  (cytosol)
   Genes: c3121

17. Prephenate dehydratase (PPNDH), EC 4.2.1.51, 4.2.1.91
   H+ + Prephenate → CO2 + H2O + Phenylpyruvate  (cytosol)
   Genes: c3120

18. Quinate dehydrogenase (QUINDH), EC 1.1.1.24, 1.1.1.282
   NAD+ + Quinate ⇌ 2 H+ + NADH + 3-Dehydroquinate  (cytosol)
   Genes: c2087

19. Tryptophan synthase (indoleglycerol phosphate) (TRPS1), EC 4.2.1.20
   C'-(3-Indolyl)-glycerol 3-phosphate + L-Serine → Glyceraldehyde 3-phosphate + L-Tryptophan + H2O  (cytosol)
   Genes: c1725 and c1726

20. Tryptophan synthase (indoleglycerol phosphate) (TRPS3), EC 4.1.2.8, 4.2.1.20
   C'-(3-Indolyl)-glycerol 3-phosphate → Glyceraldehyde 3-phosphate + Indole  (cytosol)
   Genes: c1725 and c1726

21. Phospho-L-tyrosine phosphatase (periplasmic) (TYRPpp)
   H2O + Phosphotyrosine → Phosphate + L-Tyrosine  (periplasm)
   Genes: c5045